protocatechuate degradation I (meta-cleavage pathway) in Phenylobacterium zucineum
Subsystem of Phenylobacterium-zucineum (paromita98/RECONSTRUCTION-OF-GENOME-SCALE-METABOLIC-MODEL), a genome-scale metabolic model of Phenylobacterium zucineum. It holds 3 reactions and 6 genes.

1. oxaloacetate carboxy-lyase (pyruvate-forming) (rxn00162_c0), EC 1.1.1.40
   H+ + Oxaloacetate => CO2 + Pyruvate  (cytosol)
   Genes: NC_011144_1_3684055_3683492 or NC_011144_1_3871531_3870332

2. D-4-Hydroxy-2-oxoglutarate glyoxylate-lyase (rxn15044_c0), EC 4.1.2.55, 4.1.2.14
   (2R)-2-hydroxy-4-oxopentanedioate <=> Pyruvate + Glyoxalate  (cytosol)
   Genes: NC_011144_1_3684055_3683492

3. 5-carboxymethyl-2-hydroxymuconic-semialdehyde:NAD+ oxidoreductase (rxn03055_c0), EC 1.2.1.60
   H2O + NAD + 5-Carboxymethyl-2-hydroxymuconic semialdehyde <=> 2 H+ + NADH + 5-Carboxymethyl-2-hydroxymuconate  (cytosol)
   Genes: NC_011144_1_202671_204122 or NC_011144_1_2233759_2232326 or NC_011144_1_2827533_2826115 or NC_011144_1_3263137_3261725

Genes: NC_011144_1_3684055_3683492, NC_011144_1_3871531_3870332, NC_011144_1_202671_204122, NC_011144_1_2233759_2232326, NC_011144_1_2827533_2826115, NC_011144_1_3263137_3261725